One subsystem of SRR9219895.asm1 (Gibbons-Lab/2021_microbiome_course_data), a genome-scale metabolic model of an organism or community that the file does not name: 79 reactions and 2 genes.
The model file names no subsystems; reactions are grouped by the subsystem or pathway that their identifiers have in BiGG, VMH, KEGG or MetaCyc, so a group may be only a fragment of its pathway.

1. (R)-Propane-1,2-diol transport via diffusion (extracellular to periplasm)
   (R)-Propane-1,2-diol [extracellular space] ⇌ (R)-Propane-1,2-diol [periplasm]

2. 4-aminobutyrate transport via diffusion (extracellular to periplasm)
   4-Aminobutanoate [extracellular space] ⇌ 4-Aminobutanoate [periplasm]

3. N-Acetyl-D-glucosamine transport via diffusion (extracellular to periplasm)
   N-Acetyl-D-glucosamine [extracellular space] ⇌ N-Acetyl-D-glucosamine [periplasm]

4. N-acetyl-D-mannosamine transport via diffusion (extracellular to periplasm)
   N-Acetyl-D-mannosamine [extracellular space] ⇌ N-Acetyl-D-mannosamine [periplasm]

5. N-acetylmuramate transport via diffusion (extracellular to periplasm)
   N-Acetylmuramate [extracellular space] → N-Acetylmuramate [periplasm]

6. Adenine transport via diffusion (extracellular to periplasm)
   Adenine [extracellular space] ⇌ Adenine [periplasm]

7. D-alanyl-D-alanine (DalaDala) transport via diffusion (extracellular to periplasm)
   D-Alanyl-D-alanine [extracellular space] ⇌ D-Alanyl-D-alanine [periplasm]

8. L-alanine transport via diffusion (extracellular to periplasm)
   L-Alanine [extracellular space] ⇌ L-Alanine [periplasm]

9. GlcNAc-anhMurNAc transport via diffusion (extracellular to periplasm)
   N-Acetyl-D-glucosamine(anhydrous)N-Acetylmuramic acid [extracellular space] ⇌ N-Acetyl-D-glucosamine(anhydrous)N-Acetylmuramic acid [periplasm]

10. Arbutin transport via diffusion (extracellular to periplasm)
   Arbutin [extracellular space] → Arbutin [periplasm]

11. L-arginine transport via diffusion (extracellular to periplasm)
   L-Arginine [extracellular space] ⇌ L-Arginine [periplasm]

12. L-asparagine transport via diffusion (extracellular to periplasm)
   L-Asparagine [extracellular space] ⇌ L-Asparagine [periplasm]

13. Beta-alanine transport via diffusion (extracellular to periplasm)
   Beta-Alanine [extracellular space] ⇌ Beta-Alanine [periplasm]

14. Butyrate transport via diffusion (extracellular to periplasm)
   Butyrate (n-C4:0) [extracellular space] ⇌ Butyrate (n-C4:0) [periplasm]

15. Calcium (Ca+2) transport via diffusion (extracellular to periplasm), EC 3.6.3.8
   Calcium [extracellular space] ⇌ Calcium [periplasm]

16. Cadmium (Cd+2) transport via diffusion (extracellular to periplasm)
   Cadmium [extracellular space] ⇌ Cadmium [periplasm]

17. Chitobiose transport via diffusion (extracellular to periplasm)
   N,N'-diacetylchitobiose [extracellular space] ⇌ N,N'-diacetylchitobiose [periplasm]

18. Citrate transport via diffusion (extracellular to periplasm)
   Citrate [extracellular space] ⇌ Citrate [periplasm]

19. Chloramphenicol transport via diffusion (extracellular to periplasm)
   Chloramphenicol [extracellular space] ⇌ Chloramphenicol [periplasm]

20. CO2 transport via diffusion (extracellular to periplasm)
   CO2 [extracellular space] ⇌ CO2 [periplasm]
   Genes: none (spontaneous)

21. L-carnitine transport via diffusion (extracellular to periplasm)
   L-Carnitine [extracellular space] ⇌ L-Carnitine [periplasm]

22. Copper (Cu+1) transport via diffusion (extracellular to periplasm)
   Cu+ [extracellular space] ⇌ Cu+ [periplasm]

23. Cytidine transport via diffusion (extracellular to periplasm)
   Cytidine [extracellular space] ⇌ Cytidine [periplasm]

24. D-serine transport via diffusion (extracellular to periplasm)
   D-Serine [extracellular space] ⇌ D-Serine [periplasm]

25. Ethanolamine transport via diffusion (extracellular)
   Ethanolamine [extracellular space] ⇌ Ethanolamine [periplasm]

26. Iron (II) transport via diffusion (extracellular to periplasm)
   Fe2+ [extracellular space] ⇌ Fe2+ [periplasm]
   Genes: k141_171_73

27. D-fructose transport via diffusion (extracellular to periplasm)
   D-Fructose [extracellular space] ⇌ D-Fructose [periplasm]

28. Glycero-3-phosphocholine transport via diffusion (extracellular to periplasm)
   Sn-Glycero-3-phosphocholine [extracellular space] ⇌ Sn-Glycero-3-phosphocholine [periplasm]

29. Glycero-3-phospho-1-inositol transport via diffusion (extracellular to periplasm)
   Sn-Glycero-3-phospho-1-inositol [extracellular space] ⇌ Sn-Glycero-3-phospho-1-inositol [periplasm]

30. Glycerophosphserine transport via diffusion (extracellular to periplasm)
   Glycerophosphoserine [extracellular space] ⇌ Glycerophosphoserine [periplasm]

31. D-galactonate transport via diffusion (extracellular to periplasm)
   D-Galactonate [extracellular space] ⇌ D-Galactonate [periplasm]

32. D-galactarte transport via diffusion (extracellular to periplasm)
   D-Galactarate [extracellular space] ⇌ D-Galactarate [periplasm]

33. D-glucosamine transport via diffusion (extracellular to periplasm)
   D-Glucosamine [extracellular space] ⇌ D-Glucosamine [periplasm]

34. D-glucarate transport via diffusion (extracellular to periplasm)
   D-Glucarate [extracellular space] ⇌ D-Glucarate [periplasm]

35. D-glucuronat transport via diffusion (extracellular to periplasm)
   D-Glucuronate [extracellular space] ⇌ D-Glucuronate [periplasm]

36. L-glutamine transport via diffusion (extracellular to periplasm)
   L-Glutamine [extracellular space] ⇌ L-Glutamine [periplasm]

37. L-glutamate transport via diffusion (extracellular to periplasm)
   L-Glutamate [extracellular space] ⇌ L-Glutamate [periplasm]

38. Glycine betaine transport via diffusion (extracellular to periplasm)
   Glycine betaine [extracellular space] ⇌ Glycine betaine [periplasm]

39. Glycerol-2-phosphate transport via diffusion (extracellular to periplasm)
   Glycerol 2-phosphate [extracellular space] ⇌ Glycerol 2-phosphate [periplasm]

40. Glycerol-3-phosphate transport via diffusion (extracellular to periplasm)
   Glycerol 3-phosphate [extracellular space] ⇌ Glycerol 3-phosphate [periplasm]

41. D-glycerate transport via diffusion (extracellular to periplasm)
   (R)-Glycerate [extracellular space] ⇌ (R)-Glycerate [periplasm]

42. Glycerol transport via diffusion (extracellular to periplasm)
   Glycerol [extracellular space] ⇌ Glycerol [periplasm]

43. H2O transport via diffusion (extracellular to periplasm)
   H2O [extracellular space] ⇌ H2O [periplasm]
   Genes: none (spontaneous)

44. L-histidine transport via diffusion (extracellular to periplasm)
   L-Histidine [extracellular space] ⇌ L-Histidine [periplasm]

45. Citrate transport via diffusion extracellular to periplasm
   Isocitrate [extracellular space] ⇌ Isocitrate [periplasm]

46. L-alanyl-L-glutamate transport via diffusion (extracellular to periplasm)
   L-alanine-L-glutamate [extracellular space] ⇌ L-alanine-L-glutamate [periplasm]

47. L-lysine transport via diffusion (extracellular to periplasm)
   L-Lysine [extracellular space] ⇌ L-Lysine [periplasm]

48. Malate transport via diffusion (extracellular to periplasm)
   L-Malate [extracellular space] ⇌ L-Malate [periplasm]

49. 2-O-alpha-mannosyl-D-glycerate transport via diffusion (extracellular to periplasm)
   2(alpha-D-Mannosyl)-D-glycerate [extracellular space] ⇌ 2(alpha-D-Mannosyl)-D-glycerate [periplasm]

50. D-mannose transport via diffusion (extracellular to periplasm)
   D-Mannose [extracellular space] ⇌ D-Mannose [periplasm]

51. Magnesium (Mg+2) transport via diffusion (extracellular to periplasm)
   Magnesium [extracellular space] ⇌ Magnesium [periplasm]

52. Nitrious oxide transport via diffusion (extracellular to periplasm)
   Nitrous oxide [extracellular space] ⇌ Nitrous oxide [periplasm]

53. Ammonia transport via diffusion (extracellular to periplasm)
   Ammonium [extracellular space] ⇌ Ammonium [periplasm]
   Genes: none (spontaneous)

54. Nickel transport via diffusion (extracellular to periplasm)
   Nickel [extracellular space] ⇌ Nickel [periplasm]

55. Nitrate transport via diffusion (extracellular to periplasm)
   Nitrate [extracellular space] ⇌ Nitrate [periplasm]

56. Oxygen transport via diffusion (extracellular to periplasm)
   O2 [extracellular space] ⇌ O2 [periplasm]
   Genes: none (spontaneous)

57. Phenethylacetaldehyde transport via diffusion (extracellular to periplasm)
   Phenylacetaldehyde [extracellular space] ⇌ Phenylacetaldehyde [periplasm]

58. Phenethylamine transport via diffusion (extracellular to periplasm)
   Phenethylamine [extracellular space] ⇌ Phenethylamine [periplasm]

59. L-phenylalanine transport via diffusion (extracellular to periplasm)
   L-Phenylalanine [extracellular space] ⇌ L-Phenylalanine [periplasm]

60. L-proline transport via diffusion (extracellular to periplasm)
   L-Proline [extracellular space] ⇌ L-Proline [periplasm]

61. Putrescine transport via diffusion (extracellular to periplasm)
   Putrescine [extracellular space] ⇌ Putrescine [periplasm]

62. Ribose transport via diffusion (extracellular to periplasm)
   D-Ribose [extracellular space] ⇌ D-Ribose [periplasm]

63. Selenate transport via diffusion (extracellular to periplasm)
   Selenate [extracellular space] ⇌ Selenate [periplasm]

64. L-serine transport via diffusion (extracellular to periplasm)
   L-Serine [extracellular space] ⇌ L-Serine [periplasm]

65. Selenite transport via diffusion (extracellular to periplasm)
   Selenite [extracellular space] ⇌ Selenite [periplasm]

66. Sulfite transport via diffusion (extracellular to periplasm)
   Sulfite [extracellular space] ⇌ Sulfite [periplasm]

67. Sulfate transport via diffusion (extracellular to periplasm)
   Sulfate [extracellular space] ⇌ Sulfate [periplasm]
   Genes: k141_132_17

68. Spermidine transport via diffusion (extracellular to periplasm)
   Spermidine [extracellular space] ⇌ Spermidine [periplasm]

69. Sucrose transport transport via diffusion (extracellular to periplasm)
   Sucrose [extracellular space] ⇌ Sucrose [periplasm]

70. Thymidine transport via diffusion (extracellular to periplasm)
   Thymidine [extracellular space] ⇌ Thymidine [periplasm]

71. L-threonine transport via diffusion (extracellular to periplasm)
   L-Threonine [extracellular space] ⇌ L-Threonine [periplasm]

72. Trehalose transport via diffusion (extracellular to periplasm)
   Trehalose [extracellular space] ⇌ Trehalose [periplasm]

73. L-tryptophan transport via diffusion (extracellular to periplasm)
   L-Tryptophan [extracellular space] ⇌ L-Tryptophan [periplasm]

74. Thiosulfate transport via diffusion (extracellular to periplasm)
   Thiosulfate [extracellular space] ⇌ Thiosulfate [periplasm]

75. Tetracycline transport via diffusion (extracellular to periplasm)
   Tetracycline [extracellular space] ⇌ Tetracycline [periplasm]

76. L-tyrosine transport via diffusion (extracellular to periplasm)
   L-Tyrosine [extracellular space] ⇌ L-Tyrosine [periplasm]

77. Uric acid transport
   Urate [extracellular space] ⇌ Urate [periplasm]

78. Uracil transport via diffusion (extracellular to periplasm)
   Uracil [extracellular space] ⇌ Uracil [periplasm]

79. D-xylose transport via diffusion (extracellular to periplasm)
   D-Xylose [extracellular space] ⇌ D-Xylose [periplasm]

Subsystem: Transport, Outer Membrane Porin